Sphingolipid metabolism in Klebsiella pneumoniae subsp pneumoniae KPNIH23
Subsystem of AGORA2 Klebsiella pneumoniae subsp pneumoniae KPNIH23, a genome-scale metabolic model of Klebsiella pneumoniae subsp pneumoniae KPNIH23, version 2.01. It holds 12 reactions and 14 genes.
Reactions are grouped by the subsystem they have in other AGORA2 strains.

- N-Acetyl-D-galactosaminyl-1,4-beta-N-acetylneuraminyl-2,3-alpha-D- galactosyl-1,4-beta-D-glucosylceramide + H2O <=> N-acetylneuraminate + GA2 in the cytoplasm. N-Acetyl-D-galactosaminyl-(N-acetylneuraminyl)-D-galactosyl-D-glucosylceramide Hydrolase, encoded by KPNIH23_RS05605 or KPNIH23_RS18745 or KPNIH23_RS03225 or WP_004151964.1 or WP_002912825.1.
- beta-D-Galactosyl-1,4-beta-D-glucosylceramide + N-acetylneuraminate <=> alpha-N-acetylneuraminosyl-(2->3)-beta-D-galactosyl-(1->4)-beta-D-glucosylceramide(1-) + H2O in the cytoplasm. (N-Acetylneuraminyl)-D-galactosyl-D-glucosylceramide hydrolase, encoded by KPNIH23_RS18745 or KPNIH23_RS05605 or KPNIH23_RS03225 or WP_004151964.1 or WP_002912825.1.
- beta-D-Galactosyl-1,4-beta-D-glucosylceramide + H2O <=> D-Galactose + D-glucosyl-N-acylsphingosine in the cytoplasm. beta-D-Galactosyl-1,4-beta-D-glucosylceramide galactohydrolase, encoded by KPNIH23_RS07620 or KPNIH23_RS06215 or WP_002892001.1 or KPNIH23_RS03390.
- beta-D-Galactosyl-1,4-beta-D-glucosylceramide + H2O <=> beta D-Galactose + D-glucosyl-N-acylsphingosine in the cytoplasm. beta-D-Galactosyl-1,4-beta-D-glucosylceramide galactohydrolase, encoded by KPNIH23_RS06215 or KPNIH23_RS07620 or WP_002892001.1 or KPNIH23_RS03390.
- ceramide 1-phosphate(2-) + H2O => N-acylsphingosine + phosphate in the cytoplasm. Phosphatidate Phosphatase (EC 3.1.3.4), encoded by WP_002911505.1.
- N-acylsphingosine + Phosphatidylcholine => diglyceride + sphingomyelin betaine in the cytoplasm. Sphingomyelin Synthase (Homo Sapiens), encoded by WP_002921035.1.
- H2O + sphingomyelin betaine => choline phosphate(1-) + N-acylsphingosine + H+ in the cytoplasm. Sphingomyelin Phosphodiesterase (EC 3.1.4.12), encoded by WP_002886704.1 or KPNIH23_RS21505.
- Phosphodimethylethanolamine + S-Adenosyl-L-methionine <=> S-Adenosyl-L-homocysteine + choline phosphate(1-) in the cytoplasm. S-Adenosyl-L-Methionine:Phosphodimethylethanolamine N-Methyltransferase (EC 2.1.1.103), encoded by WP_004150429.1.
- N-methylethanolaminium phosphate(1-) + S-Adenosyl-L-methionine <=> Phosphodimethylethanolamine + S-Adenosyl-L-homocysteine + 2 H+ in the cytoplasm. S-Adenosyl-L-Methionine:Methylethanolamine Phosphate N-Methyltransferase (EC 2.1.1.103), encoded by WP_004150429.1.
- H2O + sphingosine 1-phosphate(1-) => phosphate + sphingosine(1+) in the cytoplasm. Phosphatidate Phosphatase (EC 3.1.3.4), encoded by WP_002911505.1.
- N-acetylneuraminosyl-D-galactosyl-N-acetyl-D-galactosaminyl-(N-acetylneuraminosyl)-D-galactosyl-D-glucosylceramide dianion + H2O => N-acetylneuraminate + ganglioside GM1 in the cytoplasm. Sialidase, Cytosol (Neu2), encoded by KPNIH23_RS03225 or WP_002912825.1 or WP_004151964.1 or KPNIH23_RS18745 or KPNIH23_RS05605.
- H2O + (2S,3R)-2-azaniumyl-3-hydroxyoctadecyl phosphate => phosphate + sphinganine(1+) in the cytoplasm. 3-Sn-Phosphatidate Phosphohydrolase Sphingolipid Metabolism (EC 3.1.3.4), encoded by WP_002911505.1.